One subsystem of BV (cumbof/muODE), a genome-scale metabolic model of an organism or community that the file does not name: 3 reactions and 1 gene.

1. ATP:L-homoserine O-phosphotransferase, EC 2.7.1.39
   ATP + L-Homoserine => H+ + ADP + O-Phospho-L-homoserine  (cytosol)
   KEGG R01771; MetaNetX MNXR100737

2. O-phospho-L-homoserine phosphate-lyase (adding water;L-threonine-forming), EC 4.2.3.1
   H2O + O-Phospho-L-homoserine <=> Phosphate + L-Threonine  (cytosol)
   Genes: CP000139_1_2071
   KEGG R01466; MetaNetX MNXR104846

3. O-Phospho-4-hydroxy-L-threonine phospho-lyase (adding water), EC 4.2.3.1
   H2O + 4-(Phosphonooxy)-threonine <=> Phosphate + 4-Hydroxy-L-threonine  (cytosol)
   Genes: CP000139_1_2071
   KEGG R05086; MetaNetX MNXR95024

Subsystem: L-threonine biosynthesis